Galactose metabolism in Saccharomyces cerevisiae S288C
Subsystem of The Consensus Genome-Scale Metabolic Model of Yeast (hongzhonglu/digital_cell_course), a genome-scale metabolic model of Saccharomyces cerevisiae S288C. It holds 5 reactions and 2 genes.

1. UTP-glucose-1-phosphate uridylyltransferase (r_1084), EC 2.7.7.9
   D-glucose 1-phosphate + H+ + UTP <-> diphosphate + UDP-D-glucose  (cytoplasm)
   Genes: YHL012W or UGP1 [YKL035W]
   Evidence: PMID 7588797
   Note: MetaNetX ID curated (PR #220)

2. ATP:D-tagatose 6-phosphotransferase (r_4393), EC 2.7.1.101
   ATP + D-tagatose -> ADP + H+ + D-tagatofuranose 6-phosphate  (cytoplasm)
   Note: added after the Biolog update (PR #149); seed:rxn02094;D-tagatose_C Source

3. D-tagatose 6-phosphate 4-epimerase (r_4394)
   D-tagatofuranose 6-phosphate <-> D-fructose 6-phosphate  (cytoplasm)
   Note: added after the Biolog update (PR #149); D-tagatose_C Source

4. a-galactosidase (stachyose) (r_4585), EC 3.2.1.22
   H2O + stachyose -> D-galactose + raffinose  (cytoplasm)
   Note: metabolites observed in metabolomics data (PR #156)

5. stachyose synthase (r_4586), EC 2.4.1.-
   sucrose + stachyose -> 2 raffinose  (cytoplasm)
   Note: metabolites observed in metabolomics data (PR #156)